Purine metabolism in an organism or community that the file does not name
Subsystem of bin48.mdl (vicru93/Community-scale-metabolic-modelling-in-AD), a genome-scale metabolic model of an organism or community that the file does not name. It holds 60 reactions and 62 genes.
The model file names no subsystems; reactions are grouped by the subsystem or pathway that their identifiers have in BiGG, VMH, KEGG or MetaCyc, so a group may be only a fragment of its pathway.

1. XTP pyrophosphohydrolase, EC 3.6.1.-, 3.6.1.66, 3.6.1.19
   H2O + XTP => PPi + 2 H+ + XMP  (cytosol)
   Genes: bin48.fa_assembly.RAST.CDS.1664

2. Xanthosine-5'-phosphate:L-glutamine amido-ligase (AMP-forming), EC 6.3.5.2
   H2O + ATP + L-Glutamine + XMP => PPi + AMP + L-Glutamate + 3 H+ + GMP  (cytosol)
   Genes: bin48.fa_assembly.RAST.CDS.2661 or bin48.fa_assembly.RAST.CDS.2661

3. Guanosine 5'-monophosphate phosphohydrolase, EC 3.1.3.5
   H2O + GMP => Phosphate + Guanosine  (cytosol)
   Genes: (bin48.fa_assembly.RAST.CDS.1816 and bin48.fa_assembly.RAST.CDS.1106 and bin48.fa_assembly.RAST.CDS.1816_mRNA and bin48.fa_assembly.RAST.CDS.1106_mRNA and bin48.fa_assembly.RAST.CDS.2909_mRNA and bin48.fa_assembly.RAST.CDS.2909) or (bin48.fa_assembly.RAST.CDS.116 and bin48.fa_assembly.RAST.CDS.116_mRNA)

4. guanosine:phosphate alpha-D-ribosyltransferase, EC 2.4.2.1, 2.4.2.15
   Phosphate + Guanosine <=> Guanine + Ribose 1-phosphate  (cytosol)
   Genes: bin48.fa_assembly.RAST.CDS.1634_mRNA and bin48.fa_assembly.RAST.CDS.1634

5. GMP:diphosphate 5-phospho-alpha-D-ribosyltransferase, EC 2.4.2.22, 2.4.2.8, 2.4.2.7
   PRPP + Guanine => PPi + H+ + GMP  (cytosol)
   Genes: bin48.fa_assembly.RAST.CDS.1366_mRNA and bin48.fa_assembly.RAST.CDS.1366

6. ATP:GMP phosphotransferase, EC 2.7.4.8
   ATP + H+ + GMP <=> ADP + GDP  (cytosol)
   Genes: bin48.fa_assembly.RAST.CDS.247_mRNA and bin48.fa_assembly.RAST.CDS.247

7. Deoxyguanosine:orthophosphate ribosyltransferase, EC 2.4.2.1, 2.4.2.4
   Phosphate + Deoxyguanosine <=> Guanine + deoxyribose-1-phosphate  (cytosol)
   Genes: bin48.fa_assembly.RAST.CDS.1634_mRNA and bin48.fa_assembly.RAST.CDS.1634

8. Deoxyadenosine:orthophosphate ribosyltransferase, EC 2.4.2.1
   Phosphate + Deoxyadenosine <=> Adenine + deoxyribose-1-phosphate  (cytosol)
   Genes: bin48.fa_assembly.RAST.CDS.1634_mRNA and bin48.fa_assembly.RAST.CDS.1634

9. AMP:diphosphate phospho-D-ribosyltransferase, EC 2.4.2.8, 2.4.2.7
   PRPP + Adenine => PPi + AMP + H+  (cytosol)
   Genes: bin48.fa_assembly.RAST.CDS.117 and bin48.fa_assembly.RAST.CDS.117_mRNA

10. Adenosine:phosphate alpha-D-ribosyltransferase, EC 2.4.2.1
   Phosphate + Adenosine <=> Adenine + Ribose 1-phosphate  (cytosol)
   Genes: bin48.fa_assembly.RAST.CDS.1634_mRNA and bin48.fa_assembly.RAST.CDS.1634

11. inosine:phosphate alpha-D-ribosyltransferase, EC 2.4.2.1, 2.4.2.15
   Phosphate + Inosine <=> HYXN + Ribose 1-phosphate  (cytosol)
   Genes: bin48.fa_assembly.RAST.CDS.1634_mRNA and bin48.fa_assembly.RAST.CDS.1634

12. IMP:diphosphate phospho-D-ribosyltransferase, EC 2.4.2.8
   PRPP + HYXN => PPi + H+ + IMP  (cytosol)
   Genes: bin48.fa_assembly.RAST.CDS.1366_mRNA and bin48.fa_assembly.RAST.CDS.1366

13. IMP:L-aspartate ligase (GDP-forming), EC 6.3.4.4
   GTP + L-Aspartate + IMP => Phosphate + GDP + 2 H+ + Adenylosuccinate  (cytosol)
   Genes: bin48.fa_assembly.RAST.CDS.308_mRNA and bin48.fa_assembly.RAST.CDS.308

14. N6-(1,2-dicarboxyethyl)AMP AMP-lyase (fumarate-forming), EC 4.3.2.2
   Adenylosuccinate <=> AMP + Fumarate  (cytosol)
   Genes: bin48.fa_assembly.RAST.CDS.363 or bin48.fa_assembly.RAST.CDS.363

15. 1-(5'-Phosphoribosyl)-5-amino-4-(N-succinocarboxamide)-imidazole AMP-lyase, EC 4.3.2.2
   SAICAR <=> H+ + Fumarate + AICAR  (cytosol)
   Genes: bin48.fa_assembly.RAST.CDS.363

16. 1-(5'-Phosphoribosyl)-5-amino-4-imidazolecarboxamide:pyrophosphate phosphoribosyltransferase, EC 2.4.2.7
   PPi + H+ + AICAR <=> PRPP + 5-Amino-4-imidazolecarboxyamide  (cytosol)
   Genes: bin48.fa_assembly.RAST.CDS.117 and bin48.fa_assembly.RAST.CDS.117_mRNA

17. 5-phosphoribosylamine:diphosphate phospho-alpha-D-ribosyltransferase (glutamate-amidating), EC 2.4.2.14
   H2O + L-Glutamine + PRPP => PPi + L-Glutamate + H+ + 5-Phosphoribosylamine  (cytosol)
   Genes: bin48.fa_assembly.RAST.CDS.2255 and bin48.fa_assembly.RAST.CDS.1984 and bin48.fa_assembly.RAST.CDS.2255_mRNA and bin48.fa_assembly.RAST.CDS.1984_mRNA

18. 5-Phospho-D-ribosylamine:glycine ligase (ADP-forming), EC 6.3.4.13
   ATP + Glycine + 5-Phosphoribosylamine => ADP + Phosphate + H+ + GAR  (cytosol)
   Genes: bin48.fa_assembly.RAST.CDS.2621_mRNA and bin48.fa_assembly.RAST.CDS.2621

19. 10-Formyltetrahydrofolate:5'-phosphoribosylglycinamide formyltransferase, EC 2.1.2.2
   10-Formyltetrahydrofolate + GAR <=> H+ + Tetrahydrofolate + N-Formyl-GAR  (cytosol)
   Genes: bin48.fa_assembly.RAST.CDS.872_mRNA and bin48.fa_assembly.RAST.CDS.872

20. 10-Formyltetrahydrofolate:5'-phosphoribosyl-5-amino-4-imidazolecarboxamide formyltransferase, EC 2.1.2.3
   10-Formyltetrahydrofolate + AICAR <=> Tetrahydrofolate + FAICAR  (cytosol)
   Genes: bin48.fa_assembly.RAST.CDS.2622

21. IMP 1,2-hydrolase (decyclizing), EC 2.1.2.3, 3.5.4.10
   H2O + IMP <=> FAICAR  (cytosol)
   Genes: bin48.fa_assembly.RAST.CDS.2622

22. 5'-Phosphoribosylformylglycinamide:L-glutamine amido-ligase (ADP-forming), EC 6.3.5.3
   H2O + ATP + L-Glutamine + N-Formyl-GAR => ADP + Phosphate + L-Glutamate + H+ + 5'-Phosphoribosylformylglycinamidine  (cytosol)
   Genes: bin48.fa_assembly.RAST.CDS.3023

23. 2-(Formamido)-N1-(5-phosphoribosyl)acetamidine cyclo-ligase (ADP-forming), EC 6.3.3.1
   ATP + 5'-Phosphoribosylformylglycinamidine => ADP + Phosphate + H+ + AIR  (cytosol)
   Genes: bin48.fa_assembly.RAST.CDS.873 and bin48.fa_assembly.RAST.CDS.873_mRNA

24. Inosine 5'-monophosphate phosphohydrolase, EC 3.1.3.5, 3.1.3.99
   H2O + IMP => Phosphate + Inosine  (cytosol)
   Genes: (bin48.fa_assembly.RAST.CDS.1816 and bin48.fa_assembly.RAST.CDS.1106 and bin48.fa_assembly.RAST.CDS.1816_mRNA and bin48.fa_assembly.RAST.CDS.1106_mRNA and bin48.fa_assembly.RAST.CDS.2909_mRNA and bin48.fa_assembly.RAST.CDS.2909) or (bin48.fa_assembly.RAST.CDS.116 and bin48.fa_assembly.RAST.CDS.116_mRNA)

25. IMP:NAD+ oxidoreductase, EC 1.1.1.205
   H2O + NAD + IMP <=> NADH + H+ + XMP  (cytosol)
   Genes: bin48.fa_assembly.RAST.CDS.2455

26. Xanthosine 5'-phosphate phosphohydrolase, EC 3.1.3.5
   H2O + XMP => Phosphate + Xanthosine  (cytosol)
   Genes: (bin48.fa_assembly.RAST.CDS.1816 and bin48.fa_assembly.RAST.CDS.1106 and bin48.fa_assembly.RAST.CDS.1816_mRNA and bin48.fa_assembly.RAST.CDS.1106_mRNA and bin48.fa_assembly.RAST.CDS.2909_mRNA and bin48.fa_assembly.RAST.CDS.2909) or (bin48.fa_assembly.RAST.CDS.116 and bin48.fa_assembly.RAST.CDS.116_mRNA)

27. Xanthosine:orthophosphate ribosyltransferase, EC 2.4.2.-, 2.4.2.1
   Phosphate + Xanthosine <=> XAN + Ribose 1-phosphate  (cytosol)
   Genes: bin48.fa_assembly.RAST.CDS.1634_mRNA and bin48.fa_assembly.RAST.CDS.1634

28. Deoxyinosine:orthophosphate ribosyltransferase, EC 2.4.2.1, 2.4.2.4
   Phosphate + Deoxyinosine <=> HYXN + deoxyribose-1-phosphate  (cytosol)
   Genes: bin48.fa_assembly.RAST.CDS.1634_mRNA and bin48.fa_assembly.RAST.CDS.1634

29. guanosine-3',5'-bis(diphosphate) 3'-diphosphohydrolase, EC 3.1.7.2
   H2O + Guanosine 3',5'-bis(diphosphate) => PPi + GDP  (cytosol)
   Genes: bin48.fa_assembly.RAST.CDS.1267

30. ATP:AMP phosphotransferase, EC 2.7.4.3
   ATP + AMP + H+ <=> 2 ADP  (cytosol)
   Genes: bin48.fa_assembly.RAST.CDS.2844_mRNA and bin48.fa_assembly.RAST.CDS.1948 and bin48.fa_assembly.RAST.CDS.2844 and bin48.fa_assembly.RAST.CDS.1948_mRNA

31. ATP:GDP phosphotransferase, EC 2.7.4.6
   ATP + GDP <=> ADP + GTP  (cytosol)
   Genes: bin48.fa_assembly.RAST.CDS.245 and bin48.fa_assembly.RAST.CDS.245_mRNA

32. Adenosine 5'-monophosphate phosphohydrolase, EC 3.1.3.5
   H2O + AMP => Phosphate + Adenosine  (cytosol)
   Genes: (bin48.fa_assembly.RAST.CDS.1816 and bin48.fa_assembly.RAST.CDS.1106 and bin48.fa_assembly.RAST.CDS.1816_mRNA and bin48.fa_assembly.RAST.CDS.1106_mRNA and bin48.fa_assembly.RAST.CDS.2909_mRNA and bin48.fa_assembly.RAST.CDS.2909) or (bin48.fa_assembly.RAST.CDS.116 and bin48.fa_assembly.RAST.CDS.116_mRNA)

33. Adenosine aminohydrolase, EC 3.5.4.4
   H2O + H+ + Adenosine => NH3 + Inosine  (cytosol)
   Genes: bin48.fa_assembly.RAST.CDS.266 and bin48.fa_assembly.RAST.CDS.1673_mRNA and bin48.fa_assembly.RAST.CDS.1673 and bin48.fa_assembly.RAST.CDS.266_mRNA

34. 5-carboxyamino-1-(5-phospho-D-ribosyl)imidazole carboxymutase, EC 5.4.99.18
   5-phosphoribosyl-5-carboxyaminoimidazole <=> 5'-Phosphoribosyl-4-carboxy-5-aminoimidazole  (cytosol)
   Genes: bin48.fa_assembly.RAST.CDS.1870_mRNA and bin48.fa_assembly.RAST.CDS.1870

35. 1-(5-Phosphoribosyl)-5-amino-4-carboxyimidazole:L-aspartate ligase (ADP-forming), EC 6.3.2.6
   ATP + L-Aspartate + 5'-Phosphoribosyl-4-carboxy-5-aminoimidazole => ADP + Phosphate + H+ + SAICAR  (cytosol)
   Genes: bin48.fa_assembly.RAST.CDS.71_mRNA and bin48.fa_assembly.RAST.CDS.71

36. ATP:IDP phosphotransferase, EC 2.7.4.6
   ATP + IDP <=> ADP + ITP  (cytosol)
   Genes: bin48.fa_assembly.RAST.CDS.245 and bin48.fa_assembly.RAST.CDS.245_mRNA

37. Inosine 5'-triphosphate pyrophosphohydrolase, EC 3.6.1.-, 3.6.1.8, 3.6.1.19
   H2O + ITP => PPi + 2 H+ + IMP  (cytosol)
   Genes: bin48.fa_assembly.RAST.CDS.1664

38. ADPribose ribophosphohydrolase, EC 3.6.1.-, 3.6.1.13, 3.6.1.53, 3.6.1.21
   H2O + ADPribose => AMP + 2 H+ + ribose-5-phosphate  (cytosol)
   Genes: bin48.fa_assembly.RAST.CDS.3230_mRNA and bin48.fa_assembly.RAST.CDS.3230

39. GTP:pyruvate 2-O-phosphotransferase, EC 2.7.1.40
   Pyruvate + GTP => GDP + Phosphoenolpyruvate + H+  (cytosol)
   Genes: bin48.fa_assembly.RAST.CDS.1202_mRNA and bin48.fa_assembly.RAST.CDS.1202

40. dGTP:pyruvate 2-O-phosphotransferase, EC 2.7.1.40
   Pyruvate + dGTP <=> Phosphoenolpyruvate + H+ + dGDP  (cytosol)
   Genes: bin48.fa_assembly.RAST.CDS.1202_mRNA and bin48.fa_assembly.RAST.CDS.1202

41. dATP:pyruvate 2-O-phosphotransferase, EC 2.7.1.40
   Pyruvate + dATP <=> Phosphoenolpyruvate + H+ + dADP  (cytosol)
   Genes: bin48.fa_assembly.RAST.CDS.1202_mRNA and bin48.fa_assembly.RAST.CDS.1202

42. ATP:dAMP phosphotransferase, EC 2.7.4.3, 2.7.4.11
   ATP + H+ + dAMP <=> ADP + dADP  (cytosol)
   Genes: bin48.fa_assembly.RAST.CDS.2844_mRNA and bin48.fa_assembly.RAST.CDS.1948 and bin48.fa_assembly.RAST.CDS.2844 and bin48.fa_assembly.RAST.CDS.1948_mRNA

43. ATP:dADP phosphotransferase, EC 2.7.4.6
   ATP + dADP <=> ADP + dATP  (cytosol)
   Genes: bin48.fa_assembly.RAST.CDS.245 and bin48.fa_assembly.RAST.CDS.245_mRNA

44. ATP:(d)GMP phosphotransferase, EC 2.7.4.8, 2.7.4.12
   ATP + H+ + dGMP <=> ADP + dGDP  (cytosol)
   Genes: bin48.fa_assembly.RAST.CDS.247_mRNA and bin48.fa_assembly.RAST.CDS.247

45. ATP:dGDP phosphotransferase, EC 2.7.4.6
   ATP + dGDP <=> ADP + dGTP  (cytosol)
   Genes: bin48.fa_assembly.RAST.CDS.245 and bin48.fa_assembly.RAST.CDS.245_mRNA

46. 2'-Deoxyguanosine 5'-triphosphate diphosphohydrolase, EC 3.6.1.-, 3.6.1.19
   H2O + dGTP => PPi + 2 H+ + dGMP  (cytosol)
   Genes: bin48.fa_assembly.RAST.CDS.329_mRNA and bin48.fa_assembly.RAST.CDS.329

47. 2'-Deoxyguanosine 5'-monophosphate phosphohydrolase, EC 3.1.3.5
   H2O + dGMP => Phosphate + Deoxyguanosine  (cytosol)
   Genes: (bin48.fa_assembly.RAST.CDS.1816 and bin48.fa_assembly.RAST.CDS.1106 and bin48.fa_assembly.RAST.CDS.1816_mRNA and bin48.fa_assembly.RAST.CDS.1106_mRNA and bin48.fa_assembly.RAST.CDS.2909_mRNA and bin48.fa_assembly.RAST.CDS.2909) or (bin48.fa_assembly.RAST.CDS.116 and bin48.fa_assembly.RAST.CDS.116_mRNA)

48. ATP:GTP 3'-diphosphotransferase, EC 2.7.6.5
   ATP + GTP => AMP + 2 H+ + Guanosine 5'-triphosphate,3'-diphosphate  (cytosol)
   Genes: bin48.fa_assembly.RAST.CDS.1267

49. ATP diphosphate-lyase (cyclizing; 3',5'-cyclic-AMP-forming), EC 4.6.1.1
   ATP => PPi + H+ + cAMP  (cytosol)
   Genes: bin48.fa_assembly.RAST.CDS.2773_mRNA and bin48.fa_assembly.RAST.CDS.2773

50. GTP diphosphohydrolase (diphosphate-forming), EC 3.6.1.8, 3.6.1.19
   H2O + GTP => PPi + 2 H+ + GMP  (cytosol)
   Genes: bin48.fa_assembly.RAST.CDS.329_mRNA and bin48.fa_assembly.RAST.CDS.329

51. 2'-Deoxyguanosine 5'-diphosphate:oxidized-thioredoxin 2'-oxidoreductase, EC 1.17.4.1
   GDP + trdrd => H2O + dGDP + trdox  (cytosol)
   Genes: bin48.fa_assembly.RAST.CDS.494 and bin48.fa_assembly.RAST.CDS.1385 and bin48.fa_assembly.RAST.CDS.1710

52. ATP:carbamate phosphotransferase, EC 2.7.2.2
   ATP + CO2 + NH3 <=> ADP + 2 H+ + Carbamoylphosphate  (cytosol)
   Genes: bin48.fa_assembly.RAST.CDS.2380_mRNA and bin48.fa_assembly.RAST.CDS.2380

53. ATP diphosphohydrolase (diphosphate-forming), EC 3.6.1.8
   H2O + ATP => PPi + AMP + 2 H+  (cytosol)
   Genes: bin48.fa_assembly.RAST.CDS.329_mRNA and bin48.fa_assembly.RAST.CDS.329

54. ATP:dIDP phosphotransferase, EC 2.7.4.6
   ATP + dIDP <=> ADP + dITP  (cytosol)
   Genes: bin48.fa_assembly.RAST.CDS.245 and bin48.fa_assembly.RAST.CDS.245_mRNA

55. 2'-Deoxyinosine-5'-triphosphate pyrophosphohydrolase, EC 3.6.1.-, 3.6.1.19
   H2O + dITP => PPi + 2 H+ + dIMP  (cytosol)
   Genes: bin48.fa_assembly.RAST.CDS.1664

56. rxn04457
   5-Hydroxy-2-oxo-4-ureido-2,5-dihydro-1H-imidazole-5-carboxylate => CO2 + (R)-Allantoin  (cytosol)

57. ATP hydrolysis, EC 3.6.1.15, 3.6.3.29, 3.6.3.24, 3.6.3.10, 3.6.3.33, 3.6.3.34, 3.6.3.6, 3.6.3.12, 3.6.3.38, 3.6.3.48, 3.6.3.21, 3.6.4.8, 3.6.3.53, 3.6.3.39, 3.6.3.35, 3.6.4.5, 3.6.3.26, 3.6.3.52, 3.6.3.2, 3.6.3.32, 3.6.3.23, 3.6.3.30, 3.6.3.16, 3.6.3.40, 3.6.4.12, 3.6.3.11, 3.6.3.54, 3.6.3.36, 3.6.3.28, 3.6.3.44, 3.6.3.1, 3.6.3.15, 3.6.3.9, 3.6.4.1, 3.6.3.18, 3.6.3.46, 3.6.4.4, 3.6.3.27, 3.6.3.25, 3.6.3.4, 3.6.1.3, 3.6.3.14, 3.6.3.7, 3.6.3.47, 3.6.1.8, 3.6.3.51, 3.6.3.5, 3.6.4.6, 3.6.3.55, 3.6.4.2, 3.6.3.42, 3.6.3.41, 3.6.4.10, 3.6.3.43, 3.6.4.13, 3.6.3.31, 3.6.3.17, 3.6.3.49, 3.6.3.20, 3.6.3.50, 3.6.4.3, 3.6.3.22, 3.6.1.5, 3.6.4.7, 3.6.3.19, 3.6.4.9, 3.6.3.3, 3.6.3.37, 3.6.4.11, 3.6.3.8
   ATP + H2O => ADP + Phosphate + H+  (cytosol)

58. 2'-Deoxyadenosine 5'-monophosphate phosphohydrolase, EC 3.1.3.5
   H2O + dAMP => Phosphate + Deoxyadenosine  (cytosol)
   Genes: (bin48.fa_assembly.RAST.CDS.1816 and bin48.fa_assembly.RAST.CDS.1106 and bin48.fa_assembly.RAST.CDS.1816_mRNA and bin48.fa_assembly.RAST.CDS.1106_mRNA and bin48.fa_assembly.RAST.CDS.2909_mRNA and bin48.fa_assembly.RAST.CDS.2909) or (bin48.fa_assembly.RAST.CDS.116 and bin48.fa_assembly.RAST.CDS.116_mRNA)

59. Deoxyadenosine aminohydrolase, EC 3.5.4.4
   H2O + H+ + Deoxyadenosine => NH3 + Deoxyinosine  (cytosol)
   Genes: bin48.fa_assembly.RAST.CDS.266 and bin48.fa_assembly.RAST.CDS.1673_mRNA and bin48.fa_assembly.RAST.CDS.1673 and bin48.fa_assembly.RAST.CDS.266_mRNA

60. ATP:deoxyadenosine 5'-phosphotransferase, EC 2.7.1.76
   ATP + Deoxyadenosine => ADP + H+ + dAMP  (cytosol)